minNW_allOutput (diCenzo-GC/Tn-Core): Lipopolysaccharide biosynthesis
Organism: an organism or community that the file does not name
18 reactions and 8 genes.
The model file names no subsystems; reactions are grouped by the subsystem or pathway that their identifiers have in BiGG, VMH, KEGG or MetaCyc, so a group may be only a fragment of its pathway.

- HMA + UDP-N-acetylglucosamine → ACP + UDP-3-O-(beta-hydroxymyristoyl)-N-acetylglucosamine in the cytosol. 3 Hydroxytetradecanoly acyl carrier protein UDP N acetyl (EC 2.3.1.129), encoded by smc02091. PROTEIN_ASSOCIATION:lpxA;KEGG_RID:R04567;PROTEIN_CLASS:2.3.1.129
- H2O + UDP-3-O-(beta-hydroxymyristoyl)-N-acetylglucosamine ⇌ Acetate + UDP-3-O-(beta-hydroxymyristoyl)-D-glucosamine in the cytosol. UDP-3-O-acetylglucosamine deacetylase (EC 3.5.1.108), encoded by smc01875. PROTEIN_ASSOCIATION:lpxC;KEGG_RID:R04587;PROTEIN_CLASS:3.5.1.-
- HMA + UDP-3-O-(beta-hydroxymyristoyl)-D-glucosamine → H+ + ACP + UDP-2,3-bis(3-hydroxytetradecanoyl)glucosamine in the cytosol. UDP-3-O-(3-hydroxymyristoyl)glucosamine acyltransferase (EC 2.3.1.191), encoded by smc02093. PROTEIN_ASSOCIATION:lpxD;KEGG_RID:R04550;PROTEIN_CLASS:2.3.1.-
- Lipid X + UDP-2,3-bis(3-hydroxytetradecanoyl)glucosamine ⇌ UDP + Lipid A disaccharide in the cytosol. UDP-2,3-bis(3-hydroxytetradecanoyl)-beta-D-glucosamine:2,3-bis-(3- (EC 2.4.1.182), encoded by smc02089. PROTEIN_ASSOCIATION:lpxB;KEGG_RID:R04606;PROTEIN_CLASS:2.4.1.182
- ATP + Lipid A disaccharide ⇌ ADP + Lipid IV(A) in the cytosol. ATP:2,3,2',3'-tetrakis(3-hydroxytetradecanoyl)-D-glucosaminyl-beta- (EC 2.7.1.130), encoded by smc00892. PROTEIN_ASSOCIATION:lpxK;KEGG_RID:R04657;PROTEIN_CLASS:2.7.1.130
- CMP-KDO + Lipid IV(A) → CMP + KDO-lipid IV(A) in the cytosol. 3-deoxy-D-manno-octulosonic acid transferase (EC 2.4.99.12), encoded by unknown gene. PROTEIN_ASSOCIATION:Unknown;KEGG_RID:R04658;PROTEIN_CLASS:2.-.-.-
- CMP-KDO + KDO-lipid IV(A) → CMP + kdo2-lipid iva in the cytosol. 3-deoxy-D-manno-octulosonic acid transferase (EC 2.4.99.13), encoded by unknown gene. PROTEIN_ASSOCIATION:Unknown;KEGG_RID:R05074;PROTEIN_CLASS:2.-.-.-
- Dodecanoyl-ACP + kdo2-lipid iva → ACP + Lauroyl-KDO2-lipid IV(A) in the cytosol. Endotoxin Synthesis (lauroyl transferase) (EC 2.3.1.-, 2.3.1.241), encoded by smc04268. PROTEIN_ASSOCIATION:msbB;KEGG_RID:R05146;PROTEIN_CLASS:2.3.1.-
- Lauroyl-KDO2-lipid IV(A) + Myristoyl-ACP → ACP + kdo2-lipid a in the cytosol. Endotoxin Synthesis (myristoyl transferase) (EC 2.3.1.-), encoded by unknown gene. PROTEIN_ASSOCIATION:Unknown;KEGG_RID:R05075;PROTEIN_CLASS:2.3.1.-
- H2O + UDP-2,3-bis(3-hydroxytetradecanoyl)glucosamine → UMP + Lipid X in the cytosol. UDP-2,3-bis(3-hydroxytetradecanoyl)glucosamine diphosphatase (EC 3.6.1.54), encoded by unknown gene. PROTEIN_ASSOCIATION:Unknown;KEGG_RID:R04549;PROTEIN_CLASS:3.6.1.-
- H2O + Phosphoenolpyruvate + D-Arabinose5-phosphate → H+ + Phosphate + 3-Deoxy-D-manno-octulosonate8-phosphate in the cytosol. 2-Dehydro-3-deoxy-D-octonate-8-phosphate (EC 2.5.1.55, 4.1.2.16), encoded by smc01027. PROTEIN_ASSOCIATION:kdsA;KEGG_RID:R03254;PROTEIN_CLASS:2.5.1.55
- H2O + 3-Deoxy-D-manno-octulosonate8-phosphate → H+ + Phosphate + KDO in the cytosol. 3-Deoxy-D-manno-octulosonate-8-phosphate 8-phosphohydrolase (EC 3.1.3.45), encoded by unknown gene. PROTEIN_ASSOCIATION:Unknown;KEGG_RID:R03350;PROTEIN_CLASS:3.1.3.45
- CTP + KDO → PPi + CMP-KDO in the cytosol. CTP:3-deoxy-D-manno-octulosonate cytidylyltransferase (EC 2.7.7.38), encoded by smc02898. PROTEIN_ASSOCIATION:kdsB;KEGG_RID:R03351;PROTEIN_CLASS:2.7.7.38
- Sedoheptulose7-phosphate → D-Glycero-D-manno-heptose7-phosphate in the cytosol. sedoheptulose 7-phosphate isomerase (EC 5.3.1.28), encoded by unknown gene. PROTEIN_ASSOCIATION:Unknown;KEGG_RID:R05645;PROTEIN_CLASS:5.-.-.-
- ATP + D-Glycero-D-manno-heptose7-phosphate → ADP + D-Glycero-D-manno-heptose1-7-bisphosphate in the cytosol. D-glycero-D-manno-heptose 7-phosphate kinase (EC 2.7.1.167), encoded by unknown gene. PROTEIN_ASSOCIATION:Unknown;KEGG_RID:R05646;PROTEIN_CLASS:2.7.-.-
- H2O + D-Glycero-D-manno-heptose1-7-bisphosphate → H+ + Phosphate + D-Glycero-D-manno-heptose1-phosphate in the cytosol. D-glycero-D-manno-heptose 1,7-bisphosphate phosphatase (EC 3.1.3.82), encoded by unknown gene. PROTEIN_ASSOCIATION:Unknown;KEGG_RID:R05647;PROTEIN_CLASS:3.1.-.-
- ATP + D-Glycero-D-manno-heptose1-phosphate → PPi + ADP-D-glycero-D-manno-heptose in the cytosol. D-glycero-D-manno-hepose 1-phosphate adenyltransferase (EC 2.7.7.70), encoded by unknown gene. PROTEIN_ASSOCIATION:Unknown;KEGG_RID:R05644;PROTEIN_CLASS:2.7.-.-
- ADP-D-glycero-D-manno-heptose → ADP-L-glycero-D-manno-heptose in the cytosol. ADP-D-glycero-D-manno-heptose 6-epimerase (EC 5.1.3.20), encoded by unknown gene. PROTEIN_ASSOCIATION:Unknown;KEGG_RID:R05176;PROTEIN_CLASS:5.1.3.20

Genes: smc02091, smc01027, smc02089, smc04268, smc02898, smc01875, smc00892, smc02093